Valine, leucine, and isoleucine metabolism in Helicobacter pylori GAM114Ai
Subsystem of AGORA2 Helicobacter pylori GAM114Ai, a genome-scale metabolic model of Helicobacter pylori GAM114Ai, version 2.01. It holds 13 reactions and 7 genes.
Reactions are grouped by the subsystem they have in other AGORA2 strains.

1. (S)-2-Aceto-2-hydroxybutanoate isomerase (2AHBUTI), EC 1.1.1.86, 5.4.99.3
   (S)-2-Aceto-2-hydroxybutanoate ⇌ (R)-3-Hydroxy-3-methyl-2-oxopentanoate  (cytoplasm)
   Genes: HMPREF1396_RS09585 or WP_025451795.1 or HMPREF1396_RS09585 or WP_025451795.1

2. (R)-2,3-Dihydroxy-3-methylpentanoate:NADP+ oxidoreductase (23DHMPO), EC 1.1.1.86
   (R)-2,3-Dihydroxy-3-methylpentanoate + Nicotinamide adenine dinucleotide phosphate ⇌ (R)-3-Hydroxy-3-methyl-2-oxopentanoate + proton + Nicotinamide adenine dinucleotide phosphate - reduced  (cytoplasm)
   Genes: HMPREF1396_RS09585 or WP_025451795.1 or HMPREF1396_RS09585 or WP_025451795.1

3. Isoleucine Transaminase (ILETA), EC 2.6.1.42
   2-Oxoglutarate + L-isoleucine ⇌ 3-methyl-2-oxopentanoate + L-glutamate  (cytoplasm)
   Genes: 1159024.3.485_18.peg

4. 2-oxoisovalerate dehydrogenase (acylating; 3-methyl-2-oxopentanoate) (OIVD3), EC 1.2.1.25
   3-methyl-2-oxopentanoate + Coenzyme A + Nicotinamide adenine dinucleotide → 2-methylbutanoyl-CoA(4-) + Carbon dioxide + Nicotinamide adenine dinucleotide - reduced  (cytoplasm)

5. Leucine Transaminase (LEUTA), EC 2.6.1.42, 2.6.1.6, 2.6.1.67
   2-Oxoglutarate + L-leucine ⇌ 4-methyl-2-oxopentanoate + L-glutamate  (cytoplasm)
   Genes: 1159024.3.485_18.peg

6. 2-oxoisovalerate dehydrogenase (acylating; 4-methyl-2-oxopentaoate) (OIVD1r), EC 1.2.1.25
   4-methyl-2-oxopentanoate + Coenzyme A + Nicotinamide adenine dinucleotide ⇌ Carbon dioxide + Isovaleryl-CoA + Nicotinamide adenine dinucleotide - reduced  (cytoplasm)

7. Valine Transaminase (VALTA), EC 2.6.1.42, 2.6.1.6
   2-Oxoglutarate + L-valine ⇌ 3-methyl-2-oxobutanoate + L-glutamate  (cytoplasm)
   Genes: 1159024.3.485_18.peg

8. ketol-acid reductoisomerase (2,3-dihydroxy-3-methylbutanoate) (KARA1), EC 1.1.1.86
   (R)-2,3-Dihydroxy-3-methylbutanoate + Nicotinamide adenine dinucleotide phosphate ⇌ (S)-2-Acetolactate + proton + Nicotinamide adenine dinucleotide phosphate - reduced  (cytoplasm)
   Genes: 1159024.3.736.peg

9. (S)-2-Acetolactate isomerase (ALACI), EC 5.4.99.3, 1.1.1.86
   (S)-2-Acetolactate ⇌ 2-Oxo-3-hydroxyisovalerate  (cytoplasm)
   Genes: 1159024.3.736.peg

10. ketol-acid reductoisomerase (2,3-dihydroxy-3-methylbutanoate) (KARA3), EC 1.1.1.86
   (R)-2,3-Dihydroxy-3-methylbutanoate + Nicotinamide adenine dinucleotide phosphate ⇌ 2-Oxo-3-hydroxyisovalerate + proton + Nicotinamide adenine dinucleotide phosphate - reduced  (cytoplasm)
   Genes: 1159024.3.736.peg

11. ketol-acid reductoisomerase (2-Acetolactate) (KARA2), EC 1.1.1.86
   (S)-2-Aceto-2-hydroxybutanoate + proton + Nicotinamide adenine dinucleotide phosphate - reduced ⇌ (R)-2,3-Dihydroxy-3-methylpentanoate + Nicotinamide adenine dinucleotide phosphate  (cytoplasm)
   Genes: 1159024.3.736.peg

12. 2-Methylacetyl-CoA thiolase (MACCOAT), EC 2.3.1.16
   2-methylacetoacetyl-CoA(4-) + Coenzyme A → Acetyl-CoA + Propanoyl-CoA  (cytoplasm)
   Genes: HMPREF1396_RS08765

13. 3-oxoacid CoA-transferase (Succinyl-CoA: acetoacetate) (OCOAT1r), EC 2.8.3.5
   Acetoacetate + Succinyl-CoA ⇌ Acetoacetyl-CoA + Succinate  (cytoplasm)
   Genes: HMPREF1396_RS08775 or HMPREF1396_RS08770